Nitrogen metabolism in an organism or community that the file does not name
Subsystem of Cetobacterium_A_sp__NWS_MAG_00009__testmultiplegenomes_RAST_fbamodel_SEED_model (TheMEMOLab/SalmonMicrobialGenomeAtlas_SMGA), a genome-scale metabolic model of an organism or community that the file does not name. It holds 3 reactions and 2 genes.
The model file names no subsystems; reactions are grouped by the subsystem or pathway that their identifiers have in BiGG, VMH, KEGG or MetaCyc, so a group may be only a fragment of its pathway.

1. carbonate hydro lyase carbon dioxide forming (rxn00102_c0), EC 4.2.1.1
   H+ + H2CO3 <=> H2O + CO2  (cytosol_0)
   Genes: Cetobacterium_A_sp._NWS_MAG_00009__testmultiplegenomes.RAST.CDS.682

2. carbamate hydro-lyase (rxn05064_c0), EC 3.5.1.110, 4.2.1.104
   2 H+ + Carbamate => CO2 + NH3  (cytosol_0)
   Genes: unknown gene

3. ammonia NAD plus oxidoreductase (rxn00109_c0), EC 1.7.1.10, 1.7.99.1
   H2O + NAD + NH3 <=> NADH + 2 H+ + Hydroxylamine  (cytosol_0)
   Genes: Cetobacterium_A_sp._NWS_MAG_00009__testmultiplegenomes.RAST.CDS.445

Genes: Cetobacterium_A_sp._NWS_MAG_00009__testmultiplegenomes.RAST.CDS.682, Cetobacterium_A_sp._NWS_MAG_00009__testmultiplegenomes.RAST.CDS.445